De Novo Triacylglycerol Biosynthesis TG(18:1(9Z)/18:4(6Z,9Z,12Z,15Z)/20:3(8Z,11Z,14Z)) (SMP0033153, PW034055)

Organism: Homo sapiens
Category: Metabolite Pathway / Metabolic

Description:
A triglyceride (TG, triacylglycerol, TAG, or triacylglyceride) is an ester derived from glycerol and three fatty acids. Triglycerides are the main constituents of body fat in humans and other animals, as well as vegetable fat. They are also present in the blood to enable the bidirectional transference of adipose fat and blood glucose from the liver, and are a major component of human skin oils. (Wikipedia) De novo biosynthesis of triglycerides is also known as the phosphatidic acid pathway, and it is mainly associated with the liver and adipose tissue. All membrane-localized enzymes are coloured dark green in the image. First, dihydroxyacetone phosphate (or glycerone phosphate) from glycolysis is used by the cytosolic enzyme glycerol-3-phosphate dehydrogenase [NAD(+)] to synthesize sn-glycerol 3-phosphate. Second, the mitochondrial outer membrane enzyme glycerol-3-phosphate acyltransferase esterifies an acyl-group to the sn-1 position of sn-glycerol 3-phosphate to form 1-acyl-sn-glycerol 3-phosphate (lysophosphatidic acid or LPA). The next three steps are localized to the endoplasmic reticulum membrane. The enzyme 1-acyl-sn-glycerol-3-phosphate acyltransferase converts LPA into phosphatidic acid (1,2-diacyl-sn-glycerol 3-phosphate) by esterifying an acyl-group to the sn-2 position of the glycerol backbone. Next, magnesium-dependent phosphatidate phosphatase catalyzes the conversion of phosphatidic acid into diacylglycerol. Last, the enzyme diacylglycerol O-acyltransferase synthesizes triacylglycerol from diacylglycerol and a fatty acyl-CoA.

Steps:
1. NADH + Dihydroxyacetone phosphate + Hydrogen Ion => NAD + Glycerol 3-phosphate; catalyst: Glycerol-3-phosphate dehydrogenase [NAD(+)], cytoplasmic (GPD1)
2. Oleoyl-CoA + Glycerol 3-phosphate => Coenzyme A + LPA(18:1(9Z)/0:0); catalyst: Glycerol-3-phosphate acyltransferase 1, mitochondrial (GPAM)
3. LPA(18:1(9Z)/0:0) + Stearidonoyl-CoA => Coenzyme A + PA(18:1(9Z)/18:4(6Z,9Z,12Z,15Z)); catalyst: 1-acyl-sn-glycerol-3-phosphate acyltransferase alpha (AGPAT1)
4. Water + PA(18:1(9Z)/18:4(6Z,9Z,12Z,15Z)) => DG(18:1(9Z)/18:4(6Z,9Z,12Z,15Z)/0:0) + Phosphate; catalyst: Phosphatidate phosphatase LPIN1 (LPIN1)
5. DG(18:1(9Z)/18:4(6Z,9Z,12Z,15Z)/0:0) + Dihomo-gamma-Linolenoyl-CoA => Coenzyme A + TG(18:1(9Z)/18:4(6Z,9Z,12Z,15Z)/20:3(8Z,11Z,14Z)); catalyst: Diacylglycerol O-acyltransferase 1 (DGAT1)

Linked pathways:
Glycolysis via Dihydroxyacetone phosphate

Proteins:
Glycerol-3-phosphate acyltransferase 1, mitochondrial (GPAM, Q9HCL2); Glycerol-3-phosphate dehydrogenase [NAD(+)], cytoplasmic (GPD1, P21695); 1-acyl-sn-glycerol-3-phosphate acyltransferase alpha (AGPAT1, Q99943); Diacylglycerol O-acyltransferase 1 (DGAT1, O75907); Phosphatidate phosphatase LPIN1 (LPIN1, Q14693)

Metabolites:
Coenzyme A; DG(18:1(9Z)/18:4(6Z,9Z,12Z,15Z)/0:0); Dihomo-gamma-Linolenoyl-CoA; Dihydroxyacetone phosphate; Glycerol 3-phosphate; Hydrogen Ion; LPA(18:1(9Z)/0:0); NAD; NADH; Oleoyl-CoA; PA(18:1(9Z)/18:4(6Z,9Z,12Z,15Z)); Phosphate; Stearidonoyl-CoA; TG(18:1(9Z)/18:4(6Z,9Z,12Z,15Z)/20:3(8Z,11Z,14Z)); Water

References:
PMID 18238778, PMID 21873652, PMID 16214399, PMID 8944226, PMID 24549054, PMID 7772607, PMID 14702039, PMID 17974005